Transport, extracellular in Homo sapiens (part 21 of 22)
Subsystem of matlab (sysbiolux/ISB705MetabolicNetworkModeling), a genome-scale metabolic model of Homo sapiens. It holds 2652 reactions and 291 genes.

2540. Transport of 14, 15-DIHETE, Active Transport (CE7172ATP)
   H2O [cytosol] + ATP [cytosol] + 14,15-Dihete [cytosol] => H+ [cytosol] + ADP [cytosol] + Orthophosphate [cytosol] + 14,15-Dihete [extracellular space]
   Evidence: PMID 24653705, 9831619, 5555776, 23104810
   Note: Energy required for efflux of long chain fatty acids. We surmised that E. coli already possesses the ability to secrete FFA via native drug efflux pumps or other transport machinery and sought to identify the genes responsible in this study such that they could be overexpressed to allow improved production of FFA.

2541. Transport of 14, 15-DIHETE, Diffusion (CE7172UPKt)
   14,15-Dihete [extracellular space] => 14,15-Dihete [cytosol]
   Evidence: PMID 17494091, 17164132, 8593700

2542. Transport of L-Normetanephrine (NORMETEt)
   L-Normetanephrine [extracellular space] <=> L-Normetanephrine [cytosol]
   Evidence: PMID 24870542
   Note: curation of Harvey. Addition of new rxns to Recon for enabling accurate whole-body physiology. Genes/proteins for the metabolic reactions occurance in the respective organ come from Human proteome data by Kim et al. Corresponding metabolites needed to be mentioned with transport reactions.

2543. L-Normetanephrine Seceretion via Secretory Vesicle (ATP Driven) (NORMETEVESSte)
   2 H2O [cytosol] + 2 ATP [cytosol] + 3 L-Normetanephrine [cytosol] => 2 H+ [cytosol] + 2 ADP [cytosol] + 2 Orthophosphate [cytosol] + 3 L-Normetanephrine [extracellular space]
   Evidence: PMID 21749716
   Note: taken from RBC model

2544. N-Acetylneuraminate Proton Symport (ACNAMt2)
   H+ [extracellular space] + N-Acetylneuraminate [extracellular space] => H+ [cytosol] + N-Acetylneuraminate [cytosol]
   Evidence: PMID 21749716
   Note: taken from RBC model

2545. N-Acetylneuraminate Export (ACNAMtr)
   N-Acetylneuraminate [cytosol] => N-Acetylneuraminate [extracellular space]
   Evidence: PMID 25901891
   Note: Systematic prediction of health-relevant human-microbial co-metabolism through a computational framework

2546. 3-Amino-Isobutyrate Transport, Sodium Symport (3AIBSYMPt)
   2 Sodium [extracellular space] + (S)-3-Aminoisobutyric Acid [extracellular space] <=> 2 Sodium [cytosol] + (S)-3-Aminoisobutyric Acid [cytosol]
   Evidence: PMID 21501141, 15058382, 18195088
   Note: transport mechanism similar to 4-Aminobutyrate (GABA) is assumed.

2547. 3-Amino-Isobutyrate Transport, Proton Symport (3AIBt1)
   H+ [extracellular space] + (S)-3-Aminoisobutyric Acid [extracellular space] <=> H+ [cytosol] + (S)-3-Aminoisobutyric Acid [cytosol]
   Evidence: PMID 21501141, 15058382, 18195088
   Note: transport mechanism similar to 4-Aminobutyrate (GABA) is assumed.

2548. HMR_8090
   (S)-3-Aminoisobutyric Acid [cytosol] => (S)-3-Aminoisobutyric Acid [extracellular space]

2549. 1-Alkyl 2-Acylglycerol 3-Phosphocholine Transport (AK2LGCHOLABCt), EC 3.6.3.44, 3.6.3.1
   H2O [cytosol] + ATP [cytosol] + 1-Alkyl 2-Lysoglycerol 3-Phosphocholine [cytosol] => H+ [cytosol] + ADP [cytosol] + Orthophosphate [cytosol] + 1-Alkyl 2-Lysoglycerol 3-Phosphocholine [extracellular space]
   Genes: ABCB4 or ABCA1 or ATP8B1 or ATP8B2 or ATP10A
   Evidence: PMID 9070263, 11355874, 25947375

2550. 1-Alkyl 2-Acylglycerol 3-Phosphocholine Transport, Vescicular (AK2LGCHOLt1)
   1-Alkyl 2-Lysoglycerol 3-Phosphocholine [extracellular space] => 1-Alkyl 2-Lysoglycerol 3-Phosphocholine [cytosol]
   Evidence: PMID 10856719
   Note: vescicular transport of phospholipids into the cell

2551. Transport of 1-Alkyl 2-Acteylglycerol 3-Phosphocholine (PAFABCt), EC 3.6.3.44, 3.6.3.1
   H2O [cytosol] + ATP [cytosol] + 1-Alkyl 2-Acteylglycerol 3-Phosphocholine [cytosol] => H+ [cytosol] + ADP [cytosol] + Orthophosphate [cytosol] + 1-Alkyl 2-Acteylglycerol 3-Phosphocholine [extracellular space]
   Genes: ABCB4 or ABCA1 or ATP8B1 or ATP8B2 or ATP10A
   Evidence: PMID 9070263, 11355874, 25947375

2552. 1-Alkyl 2-Acteylglycerol 3-Phosphocholine Transport, Vescicular (PAFt1)
   1-Alkyl 2-Acteylglycerol 3-Phosphocholine [extracellular space] => 1-Alkyl 2-Acteylglycerol 3-Phosphocholine [cytosol]
   Evidence: PMID 10856719
   Note: vescicular transport of phospholipids into the cell

2553. Transport of 1-Docosahexenoylglycerophosphocholine (Delta 4, 7, 10, 13, 16, 19), Sn1-Lpc (22:6) (PCHLN225_HSABCt), EC 3.6.3.44, 3.6.3.1
   H2O [cytosol] + ATP [cytosol] + 1-Docosahexenoylglycerophosphocholine (Delta 4, 7, 10, 13, 16, 19), Sn1-Lpc (22:6) [cytosol] => H+ [cytosol] + ADP [cytosol] + Orthophosphate [cytosol] + 1-Docosahexenoylglycerophosphocholine (Delta 4, 7, 10, 13, 16, 19), Sn1-Lpc (22:6) [extracellular space]
   Genes: ABCB4 or ABCA1 or ATP8B1 or ATP8B2 or ATP10A
   Evidence: PMID 9070263, 11355874, 25947375

2554. Transport of 1-Docosahexenoylglycerophosphocholine (Delta 4, 7, 10, 13, 16, 19), Sn1-Lpc (22:6), Vescicular (PCHLN225_HSt1e), EC 3.6.3.44, 3.6.3.1
   1-Docosahexenoylglycerophosphocholine (Delta 4, 7, 10, 13, 16, 19), Sn1-Lpc (22:6) [extracellular space] => 1-Docosahexenoylglycerophosphocholine (Delta 4, 7, 10, 13, 16, 19), Sn1-Lpc (22:6) [cytosol]
   Evidence: PMID 10856719
   Note: vescicular transport of phospholipids into the cell

2555. Transport of 2-Linoleoylglycerophosphocholine (PCHOL2LINL_HSABCt), EC 3.6.3.44, 3.6.3.1
   H2O [cytosol] + ATP [cytosol] + 2-Linoleoylglycerophosphocholine [cytosol] => H+ [cytosol] + ADP [cytosol] + Orthophosphate [cytosol] + 2-Linoleoylglycerophosphocholine [extracellular space]
   Genes: ABCB4 or ABCA1 or ATP8B1 or ATP8B2 or ATP10A
   Evidence: PMID 9070263, 11355874, 25947375

2556. Transport of 2-Linoleoylglycerophosphocholine, Vescicular (PCHOL2LINL_HSt1e)
   2-Linoleoylglycerophosphocholine [extracellular space] => 2-Linoleoylglycerophosphocholine [cytosol]
   Evidence: PMID 10856719
   Note: vescicular transport of phospholipids into the cell

2557. Transport of 2-Oleoylglycerophosphocholine (PCHOL2OLE_HSABCt), EC 3.6.3.44, 3.6.3.1
   H2O [cytosol] + ATP [cytosol] + 2-Oleoylglycerophosphocholine [cytosol] => H+ [cytosol] + ADP [cytosol] + Orthophosphate [cytosol] + 2-Oleoylglycerophosphocholine [extracellular space]
   Genes: ABCB4 or ABCA1 or ATP8B1 or ATP8B2 or ATP10A
   Evidence: PMID 9070263, 11355874, 25947375

2558. Transport of 2-Oleoylglycerophosphocholine, Vescicular (PCHOL2OLE_HSt1e)
   2-Oleoylglycerophosphocholine [extracellular space] => 2-Oleoylglycerophosphocholine [cytosol]
   Evidence: PMID 10856719
   Note: vescicular transport of phospholipids into the cell

2559. Transport of 2-Stearoylglycerophosphocholine (PCHOL2STE_HSABCt), EC 3.6.3.44, 3.6.3.1
   H2O [cytosol] + ATP [cytosol] + 2-Stearoylglycerophosphocholine [cytosol] => H+ [cytosol] + ADP [cytosol] + Orthophosphate [cytosol] + 2-Stearoylglycerophosphocholine [extracellular space]
   Genes: ABCB4 or ABCA1 or ATP8B1 or ATP8B2 or ATP10A
   Evidence: PMID 9070263, 11355874, 25947375

2560. Transport of 2-Stearoylglycerophosphocholine, Vescicular (PCHOL2STE_HSt1e)
   2-Stearoylglycerophosphocholine [extracellular space] => 2-Stearoylglycerophosphocholine [cytosol]
   Evidence: PMID 10856719
   Note: vescicular transport of phospholipids into the cell

2561. Transport of 1-Arachidonoyl-Glycero-3-Phosphocholine (PCHOLAR_HSABCt), EC 3.6.3.44, 3.6.3.1
   H2O [cytosol] + ATP [cytosol] + 1-Arachidonoyl-Glycero-3-Phosphocholine [cytosol] => H+ [cytosol] + ADP [cytosol] + Orthophosphate [cytosol] + 1-Arachidonoyl-Glycero-3-Phosphocholine [extracellular space]
   Genes: ABCB4 or ABCA1 or ATP8B1 or ATP8B2 or ATP10A
   Evidence: PMID 9070263, 11355874, 25947375

2562. Transport of 1-Arachidonoyl-Glycero-3-Phosphocholine, Vescicular (PCHOLAR_HSt1e)
   1-Arachidonoyl-Glycero-3-Phosphocholine [extracellular space] => 1-Arachidonoyl-Glycero-3-Phosphocholine [cytosol]
   Evidence: PMID 10856719
   Note: vescicular transport of phospholipids into the cell

2563. Transport of 1-Docosahexaenoylglycerophosphocholine (PCHOLDOC_HSABCt), EC 3.6.3.44, 3.6.3.1
   H2O [cytosol] + ATP [cytosol] + 1-Docosahexaenoylglycerophosphocholine [cytosol] => H+ [cytosol] + ADP [cytosol] + Orthophosphate [cytosol] + 1-Docosahexaenoylglycerophosphocholine [extracellular space]
   Genes: ABCB4 or ABCA1 or ATP8B1 or ATP8B2 or ATP10A
   Evidence: PMID 9070263, 11355874, 25947375

2564. Transport of 1-Docosahexaenoylglycerophosphocholine, Vescicular (PCHOLDOC_HSt1e)
   1-Docosahexaenoylglycerophosphocholine [extracellular space] => 1-Docosahexaenoylglycerophosphocholine [cytosol]
   Evidence: PMID 10856719
   Note: vescicular transport of phospholipids into the cell

2565. Transport of 1-Eicosadienoylglycerophosphocholine (Delta 11, 14) (PCHOLEIC_HSABCt), EC 3.6.3.44, 3.6.3.1
   H2O [cytosol] + ATP [cytosol] + 1-Eicosadienoylglycerophosphocholine (Delta 11,14) [cytosol] => H+ [cytosol] + ADP [cytosol] + Orthophosphate [cytosol] + 1-Eicosadienoylglycerophosphocholine (Delta 11,14) [extracellular space]
   Genes: ABCB4 or ABCA1 or ATP8B1 or ATP8B2 or ATP10A
   Evidence: PMID 9070263, 11355874, 25947375

2566. Transport of 1-Eicosadienoylglycerophosphocholine (Delta 11, 14), Vescicular (PCHOLEIC_HSt1e)
   1-Eicosadienoylglycerophosphocholine (Delta 11,14) [extracellular space] => 1-Eicosadienoylglycerophosphocholine (Delta 11,14) [cytosol]
   Evidence: PMID 10856719
   Note: vescicular transport of phospholipids into the cell

2567. Transport of 1-Eicosatrienoylglycerophosphocholine (Delta 11, 14, 17) (PCHOLET_HSABCt), EC 3.6.3.44, 3.6.3.1
   H2O [cytosol] + ATP [cytosol] + 1-Eicosatrienoylglycerophosphocholine (Delta 11, 14, 17) [cytosol] => H+ [cytosol] + ADP [cytosol] + Orthophosphate [cytosol] + 1-Eicosatrienoylglycerophosphocholine (Delta 11, 14, 17) [extracellular space]
   Genes: ABCB4 or ABCA1 or ATP8B1 or ATP8B2 or ATP10A
   Evidence: PMID 9070263, 11355874, 25947375

2568. Transport of 1-Eicosatrienoylglycerophosphocholine (Delta 11, 14, 17), Vescicular (PCHOLET_HSt1e)
   1-Eicosatrienoylglycerophosphocholine (Delta 11, 14, 17) [extracellular space] => 1-Eicosatrienoylglycerophosphocholine (Delta 11, 14, 17) [cytosol]
   Evidence: PMID 10856719
   Note: vescicular transport of phospholipids into the cell

2569. Transport of 1-Heptadecanoylglycerophosphocholine (PCHOLHEP_HSABCt), EC 3.6.3.44, 3.6.3.1
   H2O [cytosol] + ATP [cytosol] + 1-Heptadecanoylglycerophosphocholine [cytosol] => H+ [cytosol] + ADP [cytosol] + Orthophosphate [cytosol] + 1-Heptadecanoylglycerophosphocholine [extracellular space]
   Genes: ABCB4 or ABCA1 or ATP8B1 or ATP8B2 or ATP10A
   Evidence: PMID 9070263, 11355874, 25947375

2570. Transport of 1-Heptadecanoylglycerophosphocholine, Vescicular (PCHOLHEP_HSt1e)
   1-Heptadecanoylglycerophosphocholine [extracellular space] => 1-Heptadecanoylglycerophosphocholine [cytosol]
   Evidence: PMID 10856719
   Note: vescicular transport of phospholipids into the cell

2571. Transport of 1-Linoleoylglycerophosphocholine (Delta 9, 12) (PCHOLLINL_HSABCt), EC 3.6.3.44, 3.6.3.1
   H2O [cytosol] + ATP [cytosol] + 1-Linoleoylglycerophosphocholine (Delta 9,12) [cytosol] => H+ [cytosol] + ADP [cytosol] + Orthophosphate [cytosol] + 1-Linoleoylglycerophosphocholine (Delta 9,12) [extracellular space]
   Genes: ABCB4 or ABCA1 or ATP8B1 or ATP8B2 or ATP10A
   Evidence: PMID 9070263, 11355874, 25947375

2572. Transport of 1-Linoleoylglycerophosphocholine (Delta 9, 12), Vescicular (PCHOLLINL_HSt1e), EC 3.6.3.44, 3.6.3.1
   1-Linoleoylglycerophosphocholine (Delta 9,12) [extracellular space] => 1-Linoleoylglycerophosphocholine (Delta 9,12) [cytosol]
   Evidence: PMID 10856719
   Note: vescicular transport of phospholipids into the cell

2573. Transport of 1-Myristoylglycerophosphocholine (PCHOLMYR_HsABCt), EC 3.6.3.44, 3.6.3.1
   H2O [cytosol] + ATP [cytosol] + 1-Myristoylglycerophosphocholine [cytosol] => H+ [cytosol] + ADP [cytosol] + Orthophosphate [cytosol] + 1-Myristoylglycerophosphocholine [extracellular space]
   Genes: ABCB4 or ABCA1 or ATP8B1 or ATP8B2 or ATP10A
   Evidence: PMID 9070263, 11355874, 25947375

2574. Transport of 1-Myristoylglycerophosphocholine, Vescicular (PCHOLMYR_Hst1e)
   1-Myristoylglycerophosphocholine [extracellular space] => 1-Myristoylglycerophosphocholine [cytosol]
   Evidence: PMID 10856719
   Note: vescicular transport of phospholipids into the cell

2575. Transport of 1-Pentadecanoylglycerophosphocholine, Sn1-Lpc (15:0) (PCHOLN15_HSABCt), EC 3.6.3.44, 3.6.3.1
   H2O [cytosol] + ATP [cytosol] + 1-Pentadecanoylglycerophosphocholine, Sn1-Lpc (15:0) [cytosol] => H+ [cytosol] + ADP [cytosol] + Orthophosphate [cytosol] + 1-Pentadecanoylglycerophosphocholine, Sn1-Lpc (15:0) [extracellular space]
   Genes: ABCB4 or ABCA1 or ATP8B1 or ATP8B2 or ATP10A
   Evidence: PMID 9070263, 11355874, 25947375

2576. Transport of 1-Pentadecanoylglycerophosphocholine, Sn1-Lpc (15:0), Vescicular (PCHOLN15_HSt1e)
   1-Pentadecanoylglycerophosphocholine, Sn1-Lpc (15:0) [extracellular space] => 1-Pentadecanoylglycerophosphocholine, Sn1-Lpc (15:0) [cytosol]
   Evidence: PMID 10856719
   Note: vescicular transport of phospholipids into the cell

2577. Transport of 1-Octadeca-Trienoylglycerophosphocholine, Sn1-Lpc (18:3, Delta 9, 12, 15) (PCHOLN183_HSABCt), EC 3.6.3.44, 3.6.3.1
   H2O [cytosol] + ATP [cytosol] + 1-Octadeca-Trienoylglycerophosphocholine, Sn1-Lpc (18:3, Delta 9, 12, 15) [cytosol] => H+ [cytosol] + ADP [cytosol] + Orthophosphate [cytosol] + 1-Octadeca-Trienoylglycerophosphocholine, Sn1-Lpc (18:3, Delta 9, 12, 15) [extracellular space]
   Genes: ABCB4 or ABCA1 or ATP8B1 or ATP8B2 or ATP10A
   Evidence: PMID 9070263, 11355874, 25947375

2578. Transport of 1-Octadeca-Trienoylglycerophosphocholine, Sn1-Lpc (18:3, Delta 9, 12, 15), Vescicular (PCHOLN183_HSt1e)
   1-Octadeca-Trienoylglycerophosphocholine, Sn1-Lpc (18:3, Delta 9, 12, 15) [extracellular space] => 1-Octadeca-Trienoylglycerophosphocholine, Sn1-Lpc (18:3, Delta 9, 12, 15) [cytosol]
   Evidence: PMID 10856719
   Note: vescicular transport of phospholipids into the cell

2579. Transport of 1-Octadeca-Trienoylglycerophosphocholine, Sn1-Lpc (18:3, Delta 6, 9, 12) (PCHOLN1836_HSABCt), EC 3.6.3.44, 3.6.3.1
   H2O [cytosol] + ATP [cytosol] + 1-Octadeca-Trienoylglycerophosphocholine, Sn1-Lpc (18:3, Delta 6, 9, 12) [cytosol] => H+ [cytosol] + ADP [cytosol] + Orthophosphate [cytosol] + 1-Octadeca-Trienoylglycerophosphocholine, Sn1-Lpc (18:3, Delta 6, 9, 12) [extracellular space]
   Genes: ABCB4 or ABCA1 or ATP8B1 or ATP8B2 or ATP10A
   Evidence: PMID 9070263, 11355874, 25947375

2580. Transport of 1-Octadeca-Trienoylglycerophosphocholine, Sn1-Lpc (18:3, Delta 6, 9, 12), Vescicular (PCHOLN1836_HSt1e)
   1-Octadeca-Trienoylglycerophosphocholine, Sn1-Lpc (18:3, Delta 6, 9, 12) [extracellular space] => 1-Octadeca-Trienoylglycerophosphocholine, Sn1-Lpc (18:3, Delta 6, 9, 12) [cytosol]
   Evidence: PMID 10856719
   Note: vescicular transport of phospholipids into the cell

2581. Transport of 1-NoNADecanoylglycerophosphocholine, Sn1-Lpc (19:0) (PCHOLN19_HSABCt), EC 3.6.3.44, 3.6.3.1
   H2O [cytosol] + ATP [cytosol] + 1-Nonadecanoylglycerophosphocholine, Sn1-Lpc (19:0) [cytosol] => H+ [cytosol] + ADP [cytosol] + Orthophosphate [cytosol] + 1-Nonadecanoylglycerophosphocholine, Sn1-Lpc (19:0) [extracellular space]
   Genes: ABCB4 or ABCA1 or ATP8B1 or ATP8B2 or ATP10A
   Evidence: PMID 9070263, 11355874, 25947375

2582. Transport of 1-NoNADecanoylglycerophosphocholine, Sn1-Lpc (19:0), Vescicular (PCHOLN19_HSt1e), EC 3.6.3.44, 3.6.3.1
   1-Nonadecanoylglycerophosphocholine, Sn1-Lpc (19:0) [extracellular space] => 1-Nonadecanoylglycerophosphocholine, Sn1-Lpc (19:0) [cytosol]
   Evidence: PMID 10856719
   Note: vescicular transport of phospholipids into the cell

2583. Transport of 1-Eicosenoylglycerophosphocholine (Delta 11) , Sn1-Lpc (20:1) (PCHOLN201_HSABCt), EC 3.6.3.44, 3.6.3.1
   H2O [cytosol] + ATP [cytosol] + 1-Eicosenoylglycerophosphocholine (Delta 11) ,Sn1-Lpc (20:1) [cytosol] => H+ [cytosol] + ADP [cytosol] + Orthophosphate [cytosol] + 1-Eicosenoylglycerophosphocholine (Delta 11) ,Sn1-Lpc (20:1) [extracellular space]
   Genes: ABCB4 or ABCA1 or ATP8B1 or ATP8B2 or ATP10A
   Evidence: PMID 9070263, 11355874, 25947375

2584. Transport of 1-Eicosenoylglycerophosphocholine (Delta 11) , Sn1-Lpc (20:1), Vescicular (PCHOLN201_HSt1e), EC 3.6.3.44, 3.6.3.1
   1-Eicosenoylglycerophosphocholine (Delta 11) ,Sn1-Lpc (20:1) [extracellular space] => 1-Eicosenoylglycerophosphocholine (Delta 11) ,Sn1-Lpc (20:1) [cytosol]
   Evidence: PMID 10856719
   Note: vescicular transport of phospholipids into the cell

2585. Transport of 1-Dihomo-Linolenoylglycerophosphocholine (20:3, Delta 8, 11, 14), Lysopc A C20:3 (PCHOLN203_HSABCt), EC 3.6.3.44, 3.6.3.1
   H2O [cytosol] + ATP [cytosol] + 1-Dihomo-Linolenoylglycerophosphocholine (20:3, Delta 8, 11, 14), Lysopc A C20:3 [cytosol] => H+ [cytosol] + ADP [cytosol] + Orthophosphate [cytosol] + 1-Dihomo-Linolenoylglycerophosphocholine (20:3, Delta 8, 11, 14), Lysopc A C20:3 [extracellular space]
   Genes: ABCB4 or ABCA1 or ATP8B1 or ATP8B2 or ATP10A
   Evidence: PMID 9070263, 11355874, 25947375

2586. Transport of 1-Dihomo-Linolenoylglycerophosphocholine (20:3, Delta 8, 11, 14), Lysopc A C20:3, Vescicular (PCHOLN203_HSt1e), EC 3.6.3.44, 3.6.3.1
   1-Dihomo-Linolenoylglycerophosphocholine (20:3, Delta 8, 11, 14), Lysopc A C20:3 [extracellular space] => 1-Dihomo-Linolenoylglycerophosphocholine (20:3, Delta 8, 11, 14), Lysopc A C20:3 [cytosol]
   Evidence: PMID 10856719
   Note: vescicular transport of phospholipids into the cell

2587. Transport of 1-Eicosatetraenoylglycerophosphocholine (Delta 8, 11, 14, 17), Sn1-Lpc (20:4) (PCHOLN204_HSABCt), EC 3.6.3.44, 3.6.3.1
   H2O [cytosol] + ATP [cytosol] + 1-Eicosatetraenoylglycerophosphocholine (Delta 8, 11, 14, 17), Sn1-Lpc (20:4) [cytosol] => H+ [cytosol] + ADP [cytosol] + Orthophosphate [cytosol] + 1-Eicosatetraenoylglycerophosphocholine (Delta 8, 11, 14, 17), Sn1-Lpc (20:4) [extracellular space]
   Genes: ABCB4 or ABCA1 or ATP8B1 or ATP8B2 or ATP10A
   Evidence: PMID 9070263, 11355874, 25947375

2588. Transport of 1-Eicosatetraenoylglycerophosphocholine (Delta 8, 11, 14, 17), Sn1-Lpc (20:4), Vescicular (PCHOLN204_HSt1e), EC 3.6.3.44, 3.6.3.1
   1-Eicosatetraenoylglycerophosphocholine (Delta 8, 11, 14, 17), Sn1-Lpc (20:4) [extracellular space] => 1-Eicosatetraenoylglycerophosphocholine (Delta 8, 11, 14, 17), Sn1-Lpc (20:4) [cytosol]
   Evidence: PMID 10856719
   Note: vescicular transport of phospholipids into the cell

2589. Transport of 1-Eicosapentenoylglycerophosphocholine (Delta 5, 8, 11, 14, 17), Sn1-Lpc (20:5) (PCHOLN205_HSABCt), EC 3.6.3.44, 3.6.3.1
   H2O [cytosol] + ATP [cytosol] + 1-Eicosapentenoylglycerophosphocholine (Delta 5, 8, 11, 14, 17), Sn1-Lpc (20:5) [cytosol] => H+ [cytosol] + ADP [cytosol] + Orthophosphate [cytosol] + 1-Eicosapentenoylglycerophosphocholine (Delta 5, 8, 11, 14, 17), Sn1-Lpc (20:5) [extracellular space]
   Genes: ABCB4 or ABCA1 or ATP8B1 or ATP8B2 or ATP10A
   Evidence: PMID 9070263, 11355874, 25947375

2590. Transport of 1-Eicosapentenoylglycerophosphocholine (Delta 5, 8, 11, 14, 17), Sn1-Lpc (20:5), Vescicular (PCHOLN205_HSt1e), EC 3.6.3.44, 3.6.3.1
   1-Eicosapentenoylglycerophosphocholine (Delta 5, 8, 11, 14, 17), Sn1-Lpc (20:5) [extracellular space] => 1-Eicosapentenoylglycerophosphocholine (Delta 5, 8, 11, 14, 17), Sn1-Lpc (20:5) [cytosol]
   Evidence: PMID 10856719
   Note: vescicular transport of phospholipids into the cell

2591. Transport of 1-Docosatetraenoylglycerophosphocholine (Delta 7, 10, 13, 16), Sn1-Lpc (22:4) (PCHOLN224_HSABCt), EC 3.6.3.44, 3.6.3.1
   H2O [cytosol] + ATP [cytosol] + 1-Docosatetraenoylglycerophosphocholine (Delta 7, 10, 13, 16), Sn1-Lpc (22:4) [cytosol] => H+ [cytosol] + ADP [cytosol] + Orthophosphate [cytosol] + 1-Docosatetraenoylglycerophosphocholine (Delta 7, 10, 13, 16), Sn1-Lpc (22:4) [extracellular space]
   Genes: ABCB4 or ABCA1 or ATP8B1 or ATP8B2 or ATP10A
   Evidence: PMID 9070263, 11355874, 25947375

2592. Transport of 1-Docosatetraenoylglycerophosphocholine (Delta 7, 10, 13, 16), Sn1-Lpc (22:4), Vescicular (PCHOLN224_HSt1e), EC 3.6.3.44, 3.6.3.1
   1-Docosatetraenoylglycerophosphocholine (Delta 7, 10, 13, 16), Sn1-Lpc (22:4) [extracellular space] => 1-Docosatetraenoylglycerophosphocholine (Delta 7, 10, 13, 16), Sn1-Lpc (22:4) [cytosol]
   Evidence: PMID 10856719
   Note: vescicular transport of phospholipids into the cell

2593. Transport of 1-Docosapentenoylglycerophosphocholine (Delta 7, 10, 13, 16, 19), Sn1-Lpc (22:5)-W3 (PCHOLN225_HSABCt), EC 3.6.3.44, 3.6.3.1
   H2O [cytosol] + ATP [cytosol] + 1-Docosapentenoylglycerophosphocholine (Delta 7, 10, 13, 16, 19), Sn1-Lpc (22:5)-W3 [cytosol] => H+ [cytosol] + ADP [cytosol] + Orthophosphate [cytosol] + 1-Docosapentenoylglycerophosphocholine (Delta 7, 10, 13, 16, 19), Sn1-Lpc (22:5)-W3 [extracellular space]
   Genes: ABCB4 or ABCA1 or ATP8B1 or ATP8B2 or ATP10A
   Evidence: PMID 9070263, 11355874, 25947375

2594. Transport of 1-Docosapentenoylglycerophosphocholine (Delta 7, 10, 13, 16, 19), Sn1-Lpc (22:5)-W3, Vescicular (PCHOLN225_HSt1e), EC 3.6.3.44, 3.6.3.1
   1-Docosapentenoylglycerophosphocholine (Delta 7, 10, 13, 16, 19), Sn1-Lpc (22:5)-W3 [extracellular space] => 1-Docosapentenoylglycerophosphocholine (Delta 7, 10, 13, 16, 19), Sn1-Lpc (22:5)-W3 [cytosol]
   Evidence: PMID 10856719
   Note: vescicular transport of phospholipids into the cell

2595. Transport of 1-Docosapentenoylglycerophosphocholine (Delta 4, 7, 10, 13, 16), Sn1-Lpc (22:5)-W6 (PCHOLN2254_HSABCt), EC 3.6.3.44, 3.6.3.1
   H2O [cytosol] + ATP [cytosol] + 1-Docosapentenoylglycerophosphocholine (Delta 4, 7, 10, 13, 16), Sn1-Lpc (22:5)-W6 [cytosol] => H+ [cytosol] + ADP [cytosol] + Orthophosphate [cytosol] + 1-Docosapentenoylglycerophosphocholine (Delta 4, 7, 10, 13, 16), Sn1-Lpc (22:5)-W6 [extracellular space]
   Genes: ABCB4 or ABCA1 or ATP8B1 or ATP8B2 or ATP10A
   Evidence: PMID 9070263, 11355874, 25947375

2596. Transport of 1-Docosapentenoylglycerophosphocholine (Delta 4, 7, 10, 13, 16), Sn1-Lpc (22:5)-W6, Vescicular (PCHOLN2254_HSt1e), EC 3.6.3.44, 3.6.3.1
   1-Docosapentenoylglycerophosphocholine (Delta 4, 7, 10, 13, 16), Sn1-Lpc (22:5)-W6 [extracellular space] => 1-Docosapentenoylglycerophosphocholine (Delta 4, 7, 10, 13, 16), Sn1-Lpc (22:5)-W6 [cytosol]
   Evidence: PMID 10856719
   Note: vescicular transport of phospholipids into the cell

2597. Transport of 1-Lignocericylglycerophosphocholine (24:0), Lysopc A C24 (PCHOLN264_HSABCt), EC 3.6.3.44, 3.6.3.1
   H2O [cytosol] + ATP [cytosol] + 1-Lignocericylglycerophosphocholine (24:0), Lysopc A C24 [cytosol] => H+ [cytosol] + ADP [cytosol] + Orthophosphate [cytosol] + 1-Lignocericylglycerophosphocholine (24:0), Lysopc A C24 [extracellular space]
   Genes: ABCB4 or ABCA1 or ATP8B1 or ATP8B2 or ATP10A
   Evidence: PMID 9070263, 11355874, 25947375

2598. Transport of 1-Lignocericylglycerophosphocholine (24:0), Lysopc A C24, Vescicular (PCHOLN264_HSt1e), EC 3.6.3.44, 3.6.3.1
   1-Lignocericylglycerophosphocholine (24:0), Lysopc A C24 [extracellular space] => 1-Lignocericylglycerophosphocholine (24:0), Lysopc A C24 [cytosol]
   Evidence: PMID 10856719
   Note: vescicular transport of phospholipids into the cell

2599. Transport of 1-Oleoylglycerophosphocholine (Delta 9) (PCHOLOLE_HSABCt), EC 3.6.3.44, 3.6.3.1
   H2O [cytosol] + ATP [cytosol] + 1-Oleoylglycerophosphocholine (Delta 9) [cytosol] => H+ [cytosol] + ADP [cytosol] + Orthophosphate [cytosol] + 1-Oleoylglycerophosphocholine (Delta 9) [extracellular space]
   Genes: ABCB4 or ABCA1 or ATP8B1 or ATP8B2 or ATP10A
   Evidence: PMID 9070263, 11355874, 25947375

2600. Transport of 1-Oleoylglycerophosphocholine (Delta 9), Vescicular (PCHOLOLE_HSt1e), EC 3.6.3.44, 3.6.3.1
   1-Oleoylglycerophosphocholine (Delta 9) [extracellular space] => 1-Oleoylglycerophosphocholine (Delta 9) [cytosol]
   Evidence: PMID 10856719
   Note: vescicular transport of phospholipids into the cell

2601. Transport of 1-Palmitoleoylglycerophosphocholine (Delta 9) (PCHOLPALME-HSABCt), EC 3.6.3.44, 3.6.3.1
   H2O [cytosol] + ATP [cytosol] + 1-Palmitoleoylglycerophosphocholine (Delta 9) [cytosol] => H+ [cytosol] + ADP [cytosol] + Orthophosphate [cytosol] + 1-Palmitoleoylglycerophosphocholine (Delta 9) [extracellular space]
   Genes: ABCB4 or ABCA1 or ATP8B1 or ATP8B2 or ATP10A
   Evidence: PMID 9070263, 11355874, 25947375

2602. Transport of 1-Palmitoleoylglycerophosphocholine (Delta 9), Vescicular (PCHOLPALME-HSt1e), EC 3.6.3.44, 3.6.3.1
   1-Palmitoleoylglycerophosphocholine (Delta 9) [extracellular space] => 1-Palmitoleoylglycerophosphocholine (Delta 9) [cytosol]
   Evidence: PMID 10856719
   Note: vescicular transport of phospholipids into the cell

2603. Transport of 1-Stearoylglycerophosphocholine (PCHOLSTE_HSABCt), EC 3.6.3.44, 3.6.3.1
   H2O [cytosol] + ATP [cytosol] + 1-Stearoylglycerophosphocholine [cytosol] => H+ [cytosol] + ADP [cytosol] + Orthophosphate [cytosol] + 1-Stearoylglycerophosphocholine [extracellular space]
   Genes: ABCB4 or ABCA1 or ATP8B1 or ATP8B2 or ATP10A
   Evidence: PMID 9070263, 11355874, 25947375

2604. Transport of 1-Stearoylglycerophosphocholine, Vescicular (PCHOLSTE_HSt1e), EC 3.6.3.44, 3.6.3.1
   1-Stearoylglycerophosphocholine [extracellular space] => 1-Stearoylglycerophosphocholine [cytosol]
   Evidence: PMID 10856719
   Note: vescicular transport of phospholipids into the cell

2605. Transport of 1-Didecanoylglycerophosphoethanolamine (C12:0 Pe) (PE12_HSABCt), EC 3.6.3.1
   H2O [cytosol] + ATP [cytosol] + 1-Didecanoylglycerophosphoethanolamine (C12:0 Pe) [cytosol] => H+ [cytosol] + ADP [cytosol] + Orthophosphate [cytosol] + 1-Didecanoylglycerophosphoethanolamine (C12:0 Pe) [extracellular space]
   Genes: ATP11A or ATP11C
   Evidence: PMID 25947375

2606. Transport of 1-Didecanoylglycerophosphoethanolamine (C12:0 Pe), Vescicular (PE12_HSt1e), EC 3.6.3.44, 3.6.3.1
   1-Didecanoylglycerophosphoethanolamine (C12:0 Pe) [extracellular space] => 1-Didecanoylglycerophosphoethanolamine (C12:0 Pe) [cytosol]
   Evidence: PMID 10856719
   Note: vescicular transport of phospholipids into the cell

2607. Transport of 1-Tridecanoylglycerophosphoethanolamine (C13:0 Pe) (Pe13_HSABCt), EC 3.6.3.1
   H2O [cytosol] + ATP [cytosol] + 1-Tridecanoylglycerophosphoethanolamine (C13:0 Pe) [cytosol] => H+ [cytosol] + ADP [cytosol] + Orthophosphate [cytosol] + 1-Tridecanoylglycerophosphoethanolamine (C13:0 Pe) [extracellular space]
   Genes: ATP11A or ATP11C
   Evidence: PMID 25947375

2608. Transport of 1-Tridecanoylglycerophosphoethanolamine (C13:0 Pe), Vescicular (Pe13_HSt1e), EC 3.6.3.44, 3.6.3.1
   1-Tridecanoylglycerophosphoethanolamine (C13:0 Pe) [extracellular space] => 1-Tridecanoylglycerophosphoethanolamine (C13:0 Pe) [cytosol]
   Evidence: PMID 10856719
   Note: vescicular transport of phospholipids into the cell

2609. Transport of 1-Myristoylglycerophosphoethanolamine (C14:0 Pe) (PE14_HSABCt), EC 3.6.3.1
   H2O [cytosol] + ATP [cytosol] + 1-Myristoylglycerophosphoethanolamine (C14:0 Pe) [cytosol] => H+ [cytosol] + ADP [cytosol] + Orthophosphate [cytosol] + 1-Myristoylglycerophosphoethanolamine (C14:0 Pe) [extracellular space]
   Genes: ATP11A or ATP11C
   Evidence: PMID 25947375

2610. Transport of 1-Myristoylglycerophosphoethanolamine (C14:0 Pe), Vescicular (PE14_HSt1e), EC 3.6.3.44, 3.6.3.1
   1-Myristoylglycerophosphoethanolamine (C14:0 Pe) [extracellular space] => 1-Myristoylglycerophosphoethanolamine (C14:0 Pe) [cytosol]
   Evidence: PMID 10856719
   Note: vescicular transport of phospholipids into the cell

2611. Transport of 1-Pentadecanoylglycerophosphoethanolamine (C15:0 Pe) (PE15_HSABCt), EC 3.6.3.1
   H2O [cytosol] + ATP [cytosol] + 1-Pentadecanoylglycerophosphoethanolamine (C15:0 Pe) [cytosol] => H+ [cytosol] + ADP [cytosol] + Orthophosphate [cytosol] + 1-Pentadecanoylglycerophosphoethanolamine (C15:0 Pe) [extracellular space]
   Genes: ATP11A or ATP11C
   Evidence: PMID 25947375

2612. Transport of 1-Pentadecanoylglycerophosphoethanolamine (C15:0 Pe), Vescicular (PE15_HSt1e), EC 3.6.3.44, 3.6.3.1
   1-Pentadecanoylglycerophosphoethanolamine (C15:0 Pe) [extracellular space] => 1-Pentadecanoylglycerophosphoethanolamine (C15:0 Pe) [cytosol]
   Evidence: PMID 10856719
   Note: vescicular transport of phospholipids into the cell

2613. Transport of 1-Hexadecenoylglycerophosphoethanolamine (C16:1 Pe, Delta 9) (PE161_HSABCt), EC 3.6.3.1
   H2O [cytosol] + ATP [cytosol] + 1-Hexadecenoylglycerophosphoethanolamine (C16:1 Pe, Delta 9) [cytosol] => H+ [cytosol] + ADP [cytosol] + Orthophosphate [cytosol] + 1-Hexadecenoylglycerophosphoethanolamine (C16:1 Pe, Delta 9) [extracellular space]
   Genes: ATP11A or ATP11C
   Evidence: PMID 25947375

2614. Transport of 1-Hexadecenoylglycerophosphoethanolamine (C16:1 Pe, Delta 9), Vescicular (PE161_HSt1e), EC 3.6.3.44, 3.6.3.1
   1-Hexadecenoylglycerophosphoethanolamine (C16:1 Pe, Delta 9) [extracellular space] => 1-Hexadecenoylglycerophosphoethanolamine (C16:1 Pe, Delta 9) [cytosol]
   Evidence: PMID 10856719
   Note: vescicular transport of phospholipids into the cell

2615. Transport of 1-Heptadecanoylglycerophosphoethanolamine (C17:0 Pe) (PE17_HSABCt), EC 3.6.3.1
   H2O [cytosol] + ATP [cytosol] + 1-Heptadecanoylglycerophosphoethanolamine (C17:0 Pe) [cytosol] => H+ [cytosol] + ADP [cytosol] + Orthophosphate [cytosol] + 1-Heptadecanoylglycerophosphoethanolamine (C17:0 Pe) [extracellular space]
   Genes: ATP11A or ATP11C
   Evidence: PMID 25947375

2616. Transport of 1-Heptadecanoylglycerophosphoethanolamine (C17:0 Pe), Vescicular (PE17_HSt1e), EC 3.6.3.44, 3.6.3.1
   1-Heptadecanoylglycerophosphoethanolamine (C17:0 Pe) [extracellular space] => 1-Heptadecanoylglycerophosphoethanolamine (C17:0 Pe) [cytosol]
   Evidence: PMID 10856719
   Note: vescicular transport of phospholipids into the cell

2617. 1-Eicosatrienoylglycerophosphoethanolamine (Delta 11, 14, 17), Lpe (20:3) (PE203_HSABCt), EC 3.6.3.1
   H2O [cytosol] + ATP [cytosol] + 1-Eicosatrienoylglycerophosphoethanolamine (Delta 11, 14, 17), Lpe (20:3) [cytosol] => H+ [cytosol] + ADP [cytosol] + Orthophosphate [cytosol] + 1-Eicosatrienoylglycerophosphoethanolamine (Delta 11, 14, 17), Lpe (20:3) [extracellular space]
   Genes: ATP11A or ATP11C
   Evidence: PMID 25947375

2618. 1-Eicosatrienoylglycerophosphoethanolamine (Delta 11, 14, 17), Lpe (20:3), Vescicular (PE203_HSt1e), EC 3.6.3.44, 3.6.3.1
   1-Eicosatrienoylglycerophosphoethanolamine (Delta 11, 14, 17), Lpe (20:3) [extracellular space] => 1-Eicosatrienoylglycerophosphoethanolamine (Delta 11, 14, 17), Lpe (20:3) [cytosol]
   Evidence: PMID 10856719
   Note: vescicular transport of phospholipids into the cell

2619. Transport of 1-Docosahexenoylglyceroethanolamine (Delta 4, 7, 10, 13, 16, 19), Lpe (22:6) (PE226_HSABCt), EC 3.6.3.1
   H2O [cytosol] + ATP [cytosol] + 1-Docosahexenoylglyceroethanolamine (Delta 4, 7, 10, 13, 16, 19), Lpe (22:6) [cytosol] => H+ [cytosol] + ADP [cytosol] + Orthophosphate [cytosol] + 1-Docosahexenoylglyceroethanolamine (Delta 4, 7, 10, 13, 16, 19), Lpe (22:6) [extracellular space]
   Genes: ATP11A or ATP11C
   Evidence: PMID 25947375

2620. Transport of 1-Docosahexenoylglyceroethanolamine (Delta 4, 7, 10, 13, 16, 19), Lpe (22:6), Vescicular (PE226_HSt1e), EC 3.6.3.44, 3.6.3.1
   1-Docosahexenoylglyceroethanolamine (Delta 4, 7, 10, 13, 16, 19), Lpe (22:6) [extracellular space] => 1-Docosahexenoylglyceroethanolamine (Delta 4, 7, 10, 13, 16, 19), Lpe (22:6) [cytosol]
   Evidence: PMID 10856719
   Note: vescicular transport of phospholipids into the cell

2621. Transport of 2-Linoleoylglycerophosphoethanolamine (PE2LINL_HSABCt), EC 3.6.3.1
   H2O [cytosol] + ATP [cytosol] + 2-Linoleoylglycerophosphoethanolamine [cytosol] => H+ [cytosol] + ADP [cytosol] + Orthophosphate [cytosol] + 2-Linoleoylglycerophosphoethanolamine [extracellular space]
   Genes: ATP11A or ATP11C
   Evidence: PMID 25947375

2622. Transport of 2-Linoleoylglycerophosphoethanolamine, Vescicular (PE2LINL_HSt1e), EC 3.6.3.44, 3.6.3.1
   2-Linoleoylglycerophosphoethanolamine [extracellular space] => 2-Linoleoylglycerophosphoethanolamine [cytosol]
   Evidence: PMID 10856719
   Note: vescicular transport of phospholipids into the cell

2623. Transport of 1-Arachidonoyl-Sn-Glycero-3-Phosphoethanolamine (PEAR_HSABCt), EC 3.6.3.1
   H2O [cytosol] + ATP [cytosol] + 1-Arachidonoyl-Sn-Glycero-3-Phosphoethanolamine [cytosol] => H+ [cytosol] + ADP [cytosol] + Orthophosphate [cytosol] + 1-Arachidonoyl-Sn-Glycero-3-Phosphoethanolamine [extracellular space]
   Genes: ATP11A or ATP11C
   Evidence: PMID 25947375

2624. Transport of 1-Arachidonoyl-Sn-Glycero-3-Phosphoethanolamine, Vescicular (PEAR_HSt1e), EC 3.6.3.44, 3.6.3.1
   1-Arachidonoyl-Sn-Glycero-3-Phosphoethanolamine [extracellular space] => 1-Arachidonoyl-Sn-Glycero-3-Phosphoethanolamine [cytosol]
   Evidence: PMID 10856719
   Note: vescicular transport of phospholipids into the cell

2625. Transport of 1-Dihomo-Linolenoylglycerophosphoethanolamine (20:3, Delta 8, 11, 14) (PEDH203_HSABCt), EC 3.6.3.1
   H2O [cytosol] + ATP [cytosol] + 1-Dihomo-Linolenoylglycerophosphoethanolamine (20:3, Delta 8, 11, 14) [cytosol] => H+ [cytosol] + ADP [cytosol] + Orthophosphate [cytosol] + 1-Dihomo-Linolenoylglycerophosphoethanolamine (20:3, Delta 8, 11, 14) [extracellular space]
   Genes: ATP11A or ATP11C
   Evidence: PMID 25947375

2626. Transport of 1-Dihomo-Linolenoylglycerophosphoethanolamine (20:3, Delta 8, 11, 14), Vescicular (PEDH203_HSt1e), EC 3.6.3.44, 3.6.3.1
   1-Dihomo-Linolenoylglycerophosphoethanolamine (20:3, Delta 8, 11, 14) [extracellular space] => 1-Dihomo-Linolenoylglycerophosphoethanolamine (20:3, Delta 8, 11, 14) [cytosol]
   Evidence: PMID 10856719
   Note: vescicular transport of phospholipids into the cell

2627. Transport of 1-Linoleoylglycerophosphoethanolamine (Delta 9, 12) (PELINL_HSABCt), EC 3.6.3.1
   H2O [cytosol] + ATP [cytosol] + 1-Linoleoylglycerophosphoethanolamine (Delta 9,12) [cytosol] => H+ [cytosol] + ADP [cytosol] + Orthophosphate [cytosol] + 1-Linoleoylglycerophosphoethanolamine (Delta 9,12) [extracellular space]
   Genes: ATP11A or ATP11C
   Evidence: PMID 25947375

2628. Transport of 1-Linoleoylglycerophosphoethanolamine (Delta 9, 12), Vescicular (PELINL_HSt1e), EC 3.6.3.44, 3.6.3.1
   1-Linoleoylglycerophosphoethanolamine (Delta 9,12) [extracellular space] => 1-Linoleoylglycerophosphoethanolamine (Delta 9,12) [cytosol]
   Evidence: PMID 10856719
   Note: vescicular transport of phospholipids into the cell

2629. Transport of 1-Palmitoylglycerophosphoethanolamine (PELPALM_HSABCt), EC 3.6.3.1
   H2O [cytosol] + ATP [cytosol] + 1-Palmitoylglycerophosphoethanolamine [cytosol] => H+ [cytosol] + ADP [cytosol] + Orthophosphate [cytosol] + 1-Palmitoylglycerophosphoethanolamine [extracellular space]
   Genes: ATP11A or ATP11C
   Evidence: PMID 25947375

2630. Transport of 1-Palmitoylglycerophosphoethanolamine, Vescicular (PELPALM_HSt1e), EC 3.6.3.1
   1-Palmitoylglycerophosphoethanolamine [extracellular space] => 1-Palmitoylglycerophosphoethanolamine [cytosol]
   Evidence: PMID 10856719
   Note: vescicular transport of phospholipids into the cell

2631. Transport of 1-Oleoylglycerophosphoethanolamine (Delta 9) (PEOLE_HSABCt), EC 3.6.3.1
   H2O [cytosol] + ATP [cytosol] + 1-Oleoylglycerophosphoethanolamine (Delta 9) [cytosol] => H+ [cytosol] + ADP [cytosol] + Orthophosphate [cytosol] + 1-Oleoylglycerophosphoethanolamine (Delta 9) [extracellular space]
   Genes: ATP11A or ATP11C
   Evidence: PMID 25947375

2632. Transport of 1-Oleoylglycerophosphoethanolamine (Delta 9), Vescicular (PEOLE_HSt1e), EC 3.6.3.1
   1-Oleoylglycerophosphoethanolamine (Delta 9) [extracellular space] => 1-Oleoylglycerophosphoethanolamine (Delta 9) [cytosol]
   Evidence: PMID 10856719
   Note: vescicular transport of phospholipids into the cell

2633. Transport of 1-Palmitoylglycerophosphocholine (PEPALM_HSASBCt), EC 3.6.3.44, 3.6.3.1
   H2O [cytosol] + ATP [cytosol] + 1-Palmitoylglycerophosphocholine [cytosol] => H+ [cytosol] + ADP [cytosol] + Orthophosphate [cytosol] + 1-Palmitoylglycerophosphocholine [extracellular space]
   Genes: ABCB4 or ABCA1 or ATP8B1 or ATP8B2 or ATP10A
   Evidence: PMID 9070263, 11355874, 25947375

2634. Transport of 1-Palmitoylglycerophosphocholine, Vescicular (PEPALM_HSt1e), EC 3.6.3.44, 3.6.3.1
   1-Palmitoylglycerophosphocholine [extracellular space] => 1-Palmitoylglycerophosphocholine [cytosol]
   Evidence: PMID 10856719
   Note: vescicular transport of phospholipids into the cell

2635. Transport of 1-Stearoylglycerophosphoethanolamine (PESTE_HSABCt), EC 3.6.3.1
   H2O [cytosol] + ATP [cytosol] + 1-Stearoylglycerophosphoethanolamine [cytosol] => H+ [cytosol] + ADP [cytosol] + Orthophosphate [cytosol] + 1-Stearoylglycerophosphoethanolamine [extracellular space]
   Genes: ATP11A or ATP11C
   Evidence: PMID 25947375

2636. Transport of 1-Stearoylglycerophosphoethanolamine, Vescicular (PESTE_HSt1e), EC 3.6.3.1
   1-Stearoylglycerophosphoethanolamine [extracellular space] => 1-Stearoylglycerophosphoethanolamine [cytosol]
   Evidence: PMID 10856719
   Note: vescicular transport of phospholipids into the cell

2637. Facilitated Diffusion via Aquaporin into Extracellular Space (MMAt2e), EC 3.6.3.44
   Methylammonium [cytosol] <=> Methylammonium [extracellular space]
   Genes: AQP8
   Evidence: PMID 15948717
   Note: AQP8 is permeable to ammonium analogues (formamide and methylammonium)

2638. Transport via Proton Antiport (Ammonium Transporter Rh Type C Or Type B) into Extracellular Space (MMAte)
   H+ [cytosol] + Methylammonium [extracellular space] <=> H+ [extracellular space] + Methylammonium [cytosol]
   Genes: RHBG or RHCG
   Note: probably same transporters as NH4+